One subsystem of AGORA2 Staphylococcus aureus M1215, a genome-scale metabolic model of Staphylococcus aureus M1215, version 2.01: 4 reactions and 3 genes.

1. Aminobutyraldehyde Dehydrogenase, EC 1.2.1.-, 1.2.1.19, 1.2.1.3
   4-Aminobutanal + H2O + NAD+ -> 4-Aminobutanoate + 2 H+ + NADH  (cytosol)
   Genes: U77_RS11665 or U77_RS10775

2. 4-Aminobutyraldehyde:nad[c]+ oxidoreductase, EC 1.2.1.3
   4-Aminobutanal + H2O + NADP+ <-> 4-Aminobutanoate + 2 H+ + NADPH  (cytosol)
   Genes: U77_RS10775 or U77_RS11665

3. Aspartate 1-Decarboxylase, EC 4.1.1.11, 4.1.1.15
   L-aspartate + H+ -> beta-alanine + CO2  (cytosol)
   Genes: 1158476.3.1723.peg

4. Beta-Aminopropion Aldehyde:NAD+ Oxidoreductase
   beta-Aminopropion aldehyde + H2O + NAD+ -> beta-alanine + 2 H+ + NADH  (cytosol)
   Genes: U77_RS11665 or U77_RS10775

Subsystem: Beta-alanine metabolism